Murein Recycling in an organism or community that the file does not name
Subsystem of SRR9219898.asm1 (Gibbons-Lab/2021_microbiome_course_data), a genome-scale metabolic model of an organism or community that the file does not name. It holds 38 reactions and 46 genes.
The model file names no subsystems; reactions are grouped by the subsystem or pathway that their identifiers have in BiGG, VMH, KEGG or MetaCyc, so a group may be only a fragment of its pathway.

reaction | equation | compartment | EC | gene rule | PMID
ALAALAD: D-alanine-D-alanine dipeptidase | D-Alanyl-D-alanine + H2O -> 2 D-Alanine | cytosol | 3.4.13.22 | k141_106_6 or k141_44_9 | -
MDDEP2pp: Murein D,D-endopeptidase (murein3px4p) (periplasm) | H2O + Two disacharide linked murein units, tripeptide crosslinked tetrapeptide (A2pm->D-ala) (middle of chain) -> Two linked disacharide tetrapeptide and tripeptide murein units (uncrosslinked, middle of chain) | periplasm | - | k141_225_12 or k141_44_3 or k141_45_59 or k141_61_35 or k141_63_105 or k141_97_139 or k141_97_98 | -
MLTGY2pp: Murein lytic transglycosylase (murein4p3p) (periplasm) | Two linked disacharide tetrapeptide and tripeptide murein units (uncrosslinked, middle of chain) -> N-Acetyl-D-glucosamine(anhydrous)N-Acetylmuramyl-tripeptide + N-Acetyl-D-glucosamine(anhydrous)N-Acetylmuramyl-tetrapeptide | periplasm | - | k141_134_5 or k141_167_6 or k141_220_32 or k141_236_36 or k141_40_66 or k141_59_111 or k141_59_39 or k141_94_79 | -
AGM3PApp: N-Acetyl-D-glucosamine(anhydrous)N-Acetylmuramyl-tripeptide amidase (periplasm) | N-Acetyl-D-glucosamine(anhydrous)N-Acetylmuramyl-tripeptide + H2O -> L-alanine-D-glutamate-meso-2,6-diaminoheptanedioate + N-Acetyl-D-glucosamine(anhydrous)N-Acetylmuramic acid | periplasm | - | k141_235_34 or k141_236_37 or k141_32_18 or k141_50_30 | -
3PEPTabcpp: Tripeptide (LalaDgluMdap) transport via ABC system (periplasm) | L-alanine-D-glutamate-meso-2,6-diaminoheptanedioate [periplasm] + ATP [cytosol] + H2O [cytosol] -> L-alanine-D-glutamate-meso-2,6-diaminoheptanedioate [cytosol] + ADP [cytosol] + H+ [cytosol] + Phosphate [cytosol] | several | - | k141_97_93 or k141_97_94 or k141_97_95 or k141_97_96 or (k141_97_93 and k141_97_94 and k141_97_95 and k141_97_96) or (k141_10_13 and k141_10_14 and k141_10_15 and k141_10_16 and k141_10_17) or (k141_10_13 and k141_10_14 and k141_10_15 and k141_10_16 and k141_232_21) | -
LADGMDH: L-alanyl-gamma-D-glutamyl-meso-diaminopimelate hydrolase | L-alanine-D-glutamate-meso-2,6-diaminoheptanedioate + H2O -> Meso-2,6-Diaminoheptanedioate + L-alanine-D-glutamate | cytosol | - | k141_232_25 | -
ALAGLUE: L-alanyl-gamma-glutamate epimerase | L-alanine-D-glutamate <-> L-alanine-L-glutamate | cytosol | 5.1.1.20 | k141_232_26 | -
LALGP: L-alanyl-gamma-L-glutamate peptidase | L-alanine-L-glutamate + H2O -> L-Alanine + L-Glutamate | cytosol | 3.4.13.18 | k141_141_45 or k141_235_124 or k141_23_24 | -
UM3PL: UDP-N-acetylmuramate:L-alanyl-gamma-D-glutamyl-meso-diaminopimelate ligase | L-alanine-D-glutamate-meso-2,6-diaminoheptanedioate + ATP + UDP-N-acetylmuramate -> ADP + H+ + Phosphate + UDP-N-acetylmuramoyl-L-alanyl-D-gamma-glutamyl-meso-2,6-diaminopimelate | cytosol | - | k141_235_100 | -
AGMt2pp: GlcNAc-anhMurNAc transport in via proton symport (periplasm) | N-Acetyl-D-glucosamine(anhydrous)N-Acetylmuramic acid [periplasm] + H+ [periplasm] -> N-Acetyl-D-glucosamine(anhydrous)N-Acetylmuramic acid [cytosol] + H+ [cytosol] | several | - | k141_44_60 | -
AGMH: N-Acetyl-D-glucosamine(anhydrous)N-Acetylmuramyl beta -1,4-N-acetylglucosaminidase | N-Acetyl-D-glucosamine(anhydrous)N-Acetylmuramic acid + H2O -> N-Acetyl-D-glucosamine + 1,6-anhydrous-N-Acetylmuramate | cytosol | - | k141_44_30 or k141_59_101 | -
ACGAMK: N-acetylglucosamine kinase | N-Acetyl-D-glucosamine + ATP -> N-Acetyl-D-glucosamine 6-phosphate + ADP + H+ | cytosol | 2.7.1.59 | k141_59_89 | -
ANHMK: 1,6-anhydrous-N-Acetylmuramate kinase | 1,6-anhydrous-N-Acetylmuramate + ATP + H2O -> N-acetylmuramate 6-phosphate + ADP + H+ | cytosol | - | k141_225_26 | -
AGM3Pt2pp: GlcNAc-anhMurNAc tripeptide transport in via proton symport (periplasm) | N-Acetyl-D-glucosamine(anhydrous)N-Acetylmuramyl-tripeptide [periplasm] + H+ [periplasm] -> N-Acetyl-D-glucosamine(anhydrous)N-Acetylmuramyl-tripeptide [cytosol] + H+ [cytosol] | several | - | k141_44_60 | -
AGM3PA: N-Acetyl-D-glucosamine(anhydrous)N-Acetylmuramyl-tripeptide amidase | N-Acetyl-D-glucosamine(anhydrous)N-Acetylmuramyl-tripeptide + H2O -> L-alanine-D-glutamate-meso-2,6-diaminoheptanedioate + N-Acetyl-D-glucosamine(anhydrous)N-Acetylmuramic acid | cytosol | - | k141_236_37 or k141_25_30 | -
AGM3PH: N-Acetyl-D-glucosamine(anhydrous)N-Acetylmuramyl-tripeptide beta -1,4-N-acetylglucosaminidase | N-Acetyl-D-glucosamine(anhydrous)N-Acetylmuramyl-tripeptide + H2O -> N-Acetyl-D-glucosamine + 1,6-anhydrous-N-Acetylmuramyl-tripeptide | cytosol | - | k141_44_30 or k141_59_101 | -
AM3PA: Anhydrous-N-Acetylmuramyl-tripeptide amidase | 1,6-anhydrous-N-Acetylmuramyl-tripeptide + H2O -> L-alanine-D-glutamate-meso-2,6-diaminoheptanedioate + 1,6-anhydrous-N-Acetylmuramate | cytosol | - | k141_236_37 or k141_25_30 | -
AGM4PApp: N-Acetyl-D-glucosamine(anhydrous)N-Acetylmuramyl-tetrapeptide amidase (periplasm) | N-Acetyl-D-glucosamine(anhydrous)N-Acetylmuramyl-tetrapeptide + H2O -> L-alanine-D-glutamate-meso-2,6-diaminoheptanedioate-D-alanine + N-Acetyl-D-glucosamine(anhydrous)N-Acetylmuramic acid | periplasm | - | k141_235_34 or k141_236_37 or k141_32_18 or k141_50_30 | -
4PCPpp: Tetrapeptide L,D-carboxypeptidase (periplasm) | L-alanine-D-glutamate-meso-2,6-diaminoheptanedioate-D-alanine + H2O -> L-alanine-D-glutamate-meso-2,6-diaminoheptanedioate + D-Alanine | periplasm | - | k141_97_98 | -
4PEPTabcpp: Tetrapeptide (LalaDgluMdapDala) transport via ABC system (periplasm) | L-alanine-D-glutamate-meso-2,6-diaminoheptanedioate-D-alanine [periplasm] + ATP [cytosol] + H2O [cytosol] -> L-alanine-D-glutamate-meso-2,6-diaminoheptanedioate-D-alanine [cytosol] + ADP [cytosol] + H+ [cytosol] + Phosphate [cytosol] | several | - | k141_97_93 or k141_97_94 or k141_97_95 or k141_97_96 or (k141_10_13 and k141_10_14 and k141_10_15 and k141_10_16) or (k141_97_93 and k141_97_94 and k141_97_95 and k141_97_96) or (k141_10_13 and k141_10_14 and k141_10_15 and k141_10_16 and k141_10_17) | -
4PCP: Tetrapeptide L,D-carboxypeptidase | L-alanine-D-glutamate-meso-2,6-diaminoheptanedioate-D-alanine + H2O -> L-alanine-D-glutamate-meso-2,6-diaminoheptanedioate + D-Alanine | cytosol | - | k141_59_40 | -
UM4PL: UDP-N-acetylmuramate:L-alanyl-gamma-D-glutamyl-meso-diaminopimelate-D-alanine ligase | L-alanine-D-glutamate-meso-2,6-diaminoheptanedioate-D-alanine + ATP + UDP-N-acetylmuramate -> ADP + H+ + Phosphate + UDP-N-acetylmuramoyl-L-alanyl-D-gamma-glutamyl-meso-2,6-diaminopimelate-D-alanine | cytosol | - | k141_235_100 | -
UM4PCP: UDP-N-acetylmuramoyl-L-alanyl-D-gamma-glutamyl-meso-2,6-diaminopimelate-D-alanine L,D-carboxypeptidase | H2O + UDP-N-acetylmuramoyl-L-alanyl-D-gamma-glutamyl-meso-2,6-diaminopimelate-D-alanine -> D-Alanine + UDP-N-acetylmuramoyl-L-alanyl-D-gamma-glutamyl-meso-2,6-diaminopimelate | cytosol | - | k141_59_40 | -
AGM4PCPpp: N-Acetyl-D-glucosamine(anhydrous)N-Acetylmuramyl-tetrapeptide L,D-carboxypeptidase (periplasmic) | N-Acetyl-D-glucosamine(anhydrous)N-Acetylmuramyl-tetrapeptide + H2O -> D-Alanine + N-Acetyl-D-glucosamine(anhydrous)N-Acetylmuramyl-tripeptide | periplasm | - | k141_97_98 | -
AGM4Pt2pp: GlcNAc-anhMurNAc tetrapeptide transport in via proton symport (periplasm) | N-Acetyl-D-glucosamine(anhydrous)N-Acetylmuramyl-tetrapeptide [periplasm] + H+ [periplasm] -> N-Acetyl-D-glucosamine(anhydrous)N-Acetylmuramyl-tetrapeptide [cytosol] + H+ [cytosol] | several | - | k141_44_60 | -
AGM4PA: N-Acetyl-D-glucosamine(anhydrous)N-Acetylmuramyl-tetrapeptide amidase | N-Acetyl-D-glucosamine(anhydrous)N-Acetylmuramyl-tetrapeptide + H2O -> L-alanine-D-glutamate-meso-2,6-diaminoheptanedioate-D-alanine + N-Acetyl-D-glucosamine(anhydrous)N-Acetylmuramic acid | cytosol | - | k141_236_37 or k141_25_30 | -
AGM4PCP: N-Acetyl-D-glucosamine(anhydrous)N-Acetylmuramyl-tetrapeptide L,D-carboxypeptidase | N-Acetyl-D-glucosamine(anhydrous)N-Acetylmuramyl-tetrapeptide + H2O -> D-Alanine + N-Acetyl-D-glucosamine(anhydrous)N-Acetylmuramyl-tripeptide | cytosol | - | k141_59_40 | -
AGM4PH: N-Acetyl-D-glucosamine(anhydrous)N-Acetylmuramyl-tetrapeptide beta -1,4-N-acetylglucosaminidase | N-Acetyl-D-glucosamine(anhydrous)N-Acetylmuramyl-tetrapeptide + H2O -> N-Acetyl-D-glucosamine + 1,6-anhydrous-N-Acetylmuramyl-tetrapeptide | cytosol | - | k141_44_30 or k141_59_101 | -
AM4PA: Anhydrous-N-Acetylmuramyl-tetrapeptide amidase | 1,6-anhydrous-N-Acetylmuramyl-tetrapeptide + H2O -> L-alanine-D-glutamate-meso-2,6-diaminoheptanedioate-D-alanine + 1,6-anhydrous-N-Acetylmuramate | cytosol | - | k141_236_37 or k141_25_30 | -
AM4PCP: Anhydrous-N-Acetylmuramyl-tetrapeptide L,D-carboxypeptidase | 1,6-anhydrous-N-Acetylmuramyl-tetrapeptide + H2O -> D-Alanine + 1,6-anhydrous-N-Acetylmuramyl-tripeptide | cytosol | - | k141_59_40 | -
MDDEP3pp: Murein D,D-endopeptidase (murein5px4p) (periplasm) | H2O + Two disacharide linked murein units, pentapeptide crosslinked tetrapeptide (A2pm->D-ala) (middle of chain) -> Two linked disacharide pentapeptide and tetrapeptide murein units (uncrosslinked, middle of chain) | periplasm | - | k141_225_12 or k141_44_3 or k141_45_59 or k141_61_35 or k141_63_105 or k141_97_139 or k141_97_98 | -
MDDEP4pp: Murein D,D-endopeptidase (murein4px4px4p) (periplasm) | H2O + Three disacharide linked murein units (tetrapeptide crosslinked tetrapeptide (A2pm->D-ala) & tetrapeptide corsslinked tetrapeptide (A2pm->D-ala)) (middle of chain) -> Three disacharide linked murein units (tetrapeptide crosslinked tetrapeptide (A2pm->D-ala), one uncrosslinked tetrapaptide) (middle of chain) | periplasm | - | k141_225_12 or k141_44_3 or k141_45_59 or k141_61_35 or k141_63_105 or k141_97_139 or k141_97_98 | -
MLTGY4pp: Murein lytic transglycosylase (murein4px4p4p) (periplasm) | Three disacharide linked murein units (tetrapeptide crosslinked tetrapeptide (A2pm->D-ala), one uncrosslinked tetrapaptide) (middle of chain) -> N-Acetyl-D-glucosamine(anhydrous)N-Acetylmuramyl-tetrapeptide + Two disacharide linked murein units, tetrapeptide corsslinked tetrapeptide (A2pm->D-ala) (middle of chain) | periplasm | - | k141_134_5 or k141_167_6 or k141_220_32 or k141_236_36 or k141_40_66 or k141_59_111 or k141_59_39 or k141_94_79 | -
MDDEP1pp: Murein D,D-endopeptidase (murein4px4p) (periplasm) | H2O + Two disacharide linked murein units, tetrapeptide corsslinked tetrapeptide (A2pm->D-ala) (middle of chain) -> Two linked disacharide tetrapeptide murein units (uncrosslinked, middle of chain) | periplasm | - | k141_225_12 or k141_44_3 or k141_45_59 or k141_61_35 or k141_63_105 or k141_97_139 or k141_97_98 | -
MLTGY1pp: Murein lytic transglycosylase (murein4p4p) (periplasm) | Two linked disacharide tetrapeptide murein units (uncrosslinked, middle of chain) -> 2 N-Acetyl-D-glucosamine(anhydrous)N-Acetylmuramyl-tetrapeptide | periplasm | - | k141_134_5 or k141_167_6 or k141_220_32 or k141_236_36 or k141_40_66 or k141_59_111 or k141_59_39 or k141_94_79 | -
MLDEP1pp: Murein L,D-endopeptidase (murein3px3p) (periplasm) | H2O + Two disacharide linked murein units, tripeptide crosslinked tripeptide (A2pm->A2pm) (middle of chain) -> Two linked disacharide tripeptide murein units (uncrosslinked, middle of chain) | periplasm | - | k141_108_95 or k141_45_59 or k141_63_105 or k141_94_13 | -
MLTGY3pp: Murein lytic transglycosylase (murein3p3p) (periplasm) | Two linked disacharide tripeptide murein units (uncrosslinked, middle of chain) -> 2 N-Acetyl-D-glucosamine(anhydrous)N-Acetylmuramyl-tripeptide | periplasm | - | k141_134_5 or k141_167_6 or k141_220_32 or k141_236_36 or k141_40_66 or k141_59_111 or k141_59_39 or k141_94_79 | -
MLDEP2pp: Murein L,D-endopeptidase (murein5px3p) (periplasm) | H2O + Two disacharide linked murein units, pentapeptide corsslinked tripeptide (A2pm->A2pm) (middle of chain) -> Two linked disacharide pentapeptide and tripeptide murein units (uncrosslinked, middle of chain) | periplasm | - | k141_108_95 or k141_45_59 or k141_63_105 or k141_94_13 | -

Genes: k141_97_93, k141_97_94, k141_97_95, k141_97_96, k141_10_13, k141_10_14, k141_10_15, k141_10_16, k141_10_17, k141_232_21, k141_59_40, k141_97_98, k141_59_89, k141_236_37, k141_25_30, k141_235_34, k141_32_18, k141_50_30, k141_44_30, k141_59_101, k141_44_60, k141_106_6, k141_44_9, k141_232_26, k141_225_26, k141_232_25, k141_141_45, k141_235_124, k141_23_24, k141_225_12, k141_44_3, k141_45_59, k141_61_35, k141_63_105, k141_97_139, k141_108_95, k141_94_13, k141_134_5, k141_167_6, k141_220_32, k141_236_36, k141_40_66, k141_59_111, k141_59_39, k141_94_79, k141_235_100